One subsystem of EMBL GEMs Ruthenibacterium lactatiformans 585 1, a genome-scale metabolic model of Ruthenibacterium lactatiformans 585 1: 13 reactions and 15 genes.
The model file names no subsystems; reactions are grouped by the subsystem or pathway that their identifiers have in BiGG, VMH, KEGG or MetaCyc, so a group may be only a fragment of its pathway.

reaction | equation | compartment | EC | gene rule | PMID
3-deoxy-D-arabino-heptulosonate 7-phosphate synthetase | D-Erythrose 4-phosphate + H2O + Phosphoenolpyruvate => 2-Dehydro-3-deoxy-D-arabino-heptonate 7-phosphate + Phosphate | cytosol | 2.5.1.54 | aroF [WP_009323801_1] | -
3-dehydroquinate synthase | 2-Dehydro-3-deoxy-D-arabino-heptonate 7-phosphate => 3-Dehydroquinate + Phosphate | cytosol | 4.2.3.4 | aroB [WP_050005194_1] | -
3-dehydroquinate dehydratase, irreversible | 3-Dehydroquinate => 3-Dehydroshikimate + H2O | cytosol | 4.2.1.10 | aroQ [WP_050005192_1] | -
Shikimate dehydrogenase | 3-Dehydroshikimate + H+ + NADPH <=> NADP+ + Shikimate | cytosol | 1.1.1.282 | TQ39_RS08295 [WP_050005193_1] | -
Shikimate kinase | ATP + Shikimate => ADP + H+ + Shikimate 5-phosphate | cytosol | 2.7.1.71 | - | -
3-phosphoshikimate 1-carboxyvinyltransferase | Phosphoenolpyruvate + Shikimate 5-phosphate <=> 5-O-(1-Carboxyvinyl)-3-phosphoshikimate + Phosphate | cytosol | 2.5.1.19 | aroA [WP_050005188_1] | -
Chorismate synthase | 5-O-(1-Carboxyvinyl)-3-phosphoshikimate => Chorismate + Phosphate | cytosol | 4.2.3.5 | aroC [WP_009324073_1] | -
Chorismate mutase | Chorismate => Prephenate | cytosol | 5.4.99.5 | aroF [WP_009323801_1] or TQ39_RS08310 [WP_009324075_1] or WP_050006032.1 | -
Prephenate dehydrogenase | NAD+ + Prephenate => 3-(4-Hydroxyphenyl)pyruvate + CO2 + NADH | cytosol | 1.3.1.12 | TQ39_RS08265 [WP_050005187_1] | -
Tyrosine transaminase | 2-Oxoglutarate + L-Tyrosine <=> 3-(4-Hydroxyphenyl)pyruvate + L-Glutamate | cytosol | 2.6.1.1, 2.6.1.5, 2.6.1.57 | TQ39_RS04580 [WP_009325164_1] or TQ39_RS00820 [WP_050004213_1] or TQ39_RS03440 [WP_050004576_1] or hisH [WP_050004906_1] or TQ39_RS16530 [WP_050006351_1] | -
Phenylalanine transaminase | 2-Oxoglutarate + L-Phenylalanine <=> L-Glutamate + Phenylpyruvate | cytosol | 2.6.1.9 | TQ39_RS18870 [WP_009322588_1] or TQ39_RS04580 [WP_009325164_1] or TQ39_RS00820 [WP_050004213_1] or TQ39_RS03440 [WP_050004576_1] or hisH [WP_050004906_1] or TQ39_RS16530 [WP_050006351_1] | -
Prephenate dehydratase | H+ + Prephenate => CO2 + H2O + Phenylpyruvate | cytosol | 4.2.1.91 | TQ39_RS08310 [WP_009324075_1] | -
Indolepyruvate ferredoxin oxidoreductase | CoA + Indolepyruvate + Ferredoxin (oxidized form 4:2) <=> CO2 + H+ + Ferredoxin (reduced form 4:2) + S-2-(indol-3-yl)acetyl-CoA | cytosol | - | - | -

Subsystem: Tyrosine, Tryptophan, and Phenylalanine Metabolism